Fructose and mannose metabolism in Gardnerella vaginalis ATCC 14018 = JCM 11026
Subsystem of 585528.11 (emmamglass/bacterialvaginosis_interactions), a genome-scale metabolic model of Gardnerella vaginalis ATCC 14018 = JCM 11026. It holds 7 reactions and 7 genes.
The model file names no subsystems; reactions are grouped by the subsystem or pathway that their identifiers have in BiGG, VMH, KEGG or MetaCyc, so a group may be only a fragment of its pathway.
The model names genes by KEGG entries, such as gvg:HMPREF0421_20694. These are probably homologs, not this organism's own genes.

reaction | equation | compartment | EC | gene rule | PMID
L-fucose:NAD+ 1-oxidoreductase | NAD + L-Fucose <=> L-Fucono-1,5-lactone + NADH + H+ | cytosol | 1.1.1.122 | gvg:HMPREF0421_20694 | -
L-Fuconate hydro-lyase | L-Fuconate => 2-Dehydro-3-deoxy-L-fuconate + H2O | cytosol | 4.2.1.68 | gvg:HMPREF0421_20695 | -
Mannose-1-Phosphate Guanylyltransferase | D-Mannose1-phosphate + GTP => GDP-mannose + PPi | cytosol | 2.7.7.13 | ful:C4N20_04100 | -
L-Fuculose-1-Phosphate Lactaldehyde-Lyase | L-Fuculose1-phosphate <=> Glycerone-phosphate + L-Lactaldehyde | cytosol | 4.1.2.17 | rpne:NCTC8284_00979 | -
D-Fructose 1-phosphate D-glyceraldehyde-3-phosphate-lyase | D-fructose-1-phosphate <=> D-Glyceraldehyde + Glycerone-phosphate | cytosol | 4.1.2.13 | gvg:HMPREF0421_20056 | -
D-Mannose 6-phosphate 1,6-phosphomutase | D-Mannose1-phosphate <=> D-mannose-6-phosphate | cytosol | 5.4.2.8 | hea:HL652_03140 | -
ATP:D-fructose 6-phosphotransferase | ATP + D-Fructose <=> ADP + H+ + 6-O-phosphonato-beta-D-fructofuranose | cytosol | 2.7.1.1, 2.7.1.4 | gvh:HMPREF9231_0350 | -

Genes: gvg:HMPREF0421_20694, gvg:HMPREF0421_20695, ful:C4N20_04100, rpne:NCTC8284_00979, hea:HL652_03140, gvg:HMPREF0421_20056, gvh:HMPREF9231_0350